EMBL GEMs Neisseria lactamica 020 06: genome-scale metabolic model of Neisseria lactamica 020 06
Built automatically with CarveMe from the RefSeq genome (Machado et al. 2018, PMID 30192979).

The model has 1280 reactions, 948 metabolites and 533 genes. Metabolites by compartment: cytosol 702, periplasm 152, extracellular space 94.
The model file names no subsystems; reactions are grouped by the subsystem or pathway that their identifiers have in BiGG, VMH, KEGG or MetaCyc, so a group may be only a fragment of its pathway.

Subsystems (reactions, genes):
- Glycerophospholipid metabolism: 152, 16
- Cofactor and Prosthetic Group Biosynthesis: 128, 103
- Cell Envelope Biosynthesis: 122, 32
- Exchange and demand reactions: 100, 0
- Transport, Inner Membrane: 82, 29
- Nucleotide Salvage Pathway: 74, 32
- Transport: 44, 52
- Alternate Carbon Metabolism: 36, 18
- Lipopolysaccharide Biosynthesis / Recycling: 36, 25
- Transport, extracellular: 32, 18
- Murein Recycling: 30, 18
- Transport, Outer Membrane Porin: 29, 1
- Arginine and proline metabolism: 29, 21
- Purine and Pyrimidine Biosynthesis: 21, 18
- Methionine Metabolism: 21, 10
- Tyrosine, Tryptophan, and Phenylalanine Metabolism: 20, 19
- Inorganic Ion Transport and Metabolism: 20, 11
- Glycolysis / Gluconeogenesis: 18, 22
- Valine, leucine, and isoleucine metabolism: 17, 13
- Oxidative Phosphorylation: 16, 18
- Citric Acid Cycle: 13, 16
- Folate Metabolism: 13, 13
- Lysine metabolism: 12, 4
- Cysteine Metabolism: 12, 14
- Threonine and Lysine Metabolism: 12, 14
- Pentose phosphate pathway: 12, 10
- Murein Biosynthesis: 12, 5
- Membrane Lipid Metabolism: 11, 13
- Histidine metabolism: 10, 12
- Transport, Outer Membrane: 10, 1
- Reactions with no subsystem: 9, 5
- Glycine and Serine Metabolism: 9, 8
- Pyruvate metabolism: 8, 9
- Alanine and Aspartate Metabolism: 7, 8
- NAD Metabolism: 6, 3
- Sulfur metabolism: 5, 3
- 4 hydroxyphenylacetate catabolism: 5, 2
- Fatty Acid Metabolism: 5, 0
- Glutamate metabolism: 5, 4
- Methylglyoxal Metabolism: 5, 3
- Anaplerotic Reactions: 4, 4
- TCA cycle: 3, 3
- Folate biosynthesis: 3, 3
- Fatty acid activation: 3, 1
- Nitrogen metabolism: 3, 2
- Glycine, serine, alanine, and threonine metabolism: 3, 2
- Aromatic Compound degradation: 2, 0
- Butanoate metabolism: 2, 2
- Nucleotides: 2, 2
- Pyrimidine metabolism: 2, 1
- Riboflavin metabolism: 2, 3
- Energy Metabolism: 2, 1
- Tyrosine metabolism: 2, 1
- Vitamins and Cofactor Biosynthesis: 2, 2
- Biomass and maintenance functions: 2, 3
- Gluconeogenesis: 2, 2
- Respiration: 2, 2
- Aminosugars metabolism: 1, 0
- Propanoate metabolism: 1, 1
- Alternate Carbon, Butanediol Metabolism: 1, 0
- Nucleotides and nucleic acids: 1, 0
- Purine metabolism (De novo): 1, 2
- ATP-driven transport: 1, 0
- Purine metabolism: 1, 0
- Fatty Acid Degradation: 1, 1
- Fructose and mannose metabolism: 1, 0
- Central Metabolism: 1, 1
- Glyoxylate Metabolism: 1, 1
- Glyoxylate and dicarboxylate metabolism: 1, 1
- Calvin cycle/Pentose phosphate pathway: 1, 1
- Glutathione metabolism: 1, 0
- Nucleotide Metabolism: 1, 1
- Polyprenyl Metabolism: 1, 1
- Starch and sucrose metabolism: 1, 1
- Respiratory chain: 1, 1
- Other: 1, 0
- Amino Acid Metabolism: 1, 1
- Carbohydrates and related molecules: 1, 1
- Redox Metabolism: 1, 0
- Vitamin B6 metabolism: 1, 1
- Pyridoxine Metabolism: 1, 1
- Pentose and glucuronate interconversions: 1, 0
- Glycine, serine and threonine metabolism: 1, 1
- Oxidoreduction of electron transfer metabolites: 1, 1
- Lipopolysaccharide biosynthesis: 1, 1
- Cofactor and Prosthetic Group Metabolism: 1, 3
- Amino acids and related molecules: 1, 1
- Tryptophan metabolism: 1, 1

Biomass reaction Biomass reaction: 0.000215957 10-Formyltetrahydrofolate + 0.497466 L-Alanine + 0.000215957 S-Adenosyl-L-methionine + 0.286451 L-Arginine + 0.233442 L-Asparagine + 0.233442 L-Aspartate + 52.4155 ATP + 0.00504062 Calcium + 0.00504062 Chloride + 0.000557809 Coenzyme A + 9.68419e-05 Co2+ + 0.129292 CTP + 0.000686609 Cu2+ + 0.0886878 L-Cysteine + 0.0253397 DATP + 0.0261638 DCTP + 0.0261638 DGTP + 0.0253397 DTTP + 0.000215957 Flavin adenine dinucleotide oxidized + 0.00650293 Fe2+ + 0.00756142 Fe3+ + 0.254849 L-Glutamine + 0.254849 L-Glutamate + 0.59329 Glycine + 0.208303 GTP + 47.0666 H2O + 0.0917461 L-Histidine + 0.281354 L-Isoleucine + 0.189029 Potassium + 0.436303 L-Leucine + 0.332324 L-Lysine + 0.148832 L-Methionine + 0.00840103 Magnesium + 0.000215957 5,10-Methylenetetrahydrofolate + 0.000669178 Mn2+ + 9.68419e-05 Menaquinol 8 + 0.00177318 Nicotinamide adenine dinucleotide + 0.000432883 Nicotinamide adenine dinucleotide phosphate + 0.179414 L-Phenylalanine + 0.214074 L-Proline + 0.000215957 Pyridoxal 5'-phosphate + 0.000215957 Riboflavin + 0.208977 L-Serine + 0.004201 Sulfate + 0.000215957 5,6,7,8-Tetrahydrofolate + 0.000215957 Thiamine diphosphate + 0.245675 L-Threonine + 0.0550478 L-Tryptophan + 0.133541 L-Tyrosine + 0.0968419 Undecaprenyl-diphospho-N-acetylmuramoyl-(N-acetylglucosamine)-L-ala-D-glu-meso-2,6-diaminopimeloyl-D-ala-D-ala + 0.139553 UTP + 0.409798 L-Valine + 0.000330231 Zinc => 52.2462 ADP + 52.2462 H+ + 52.242 Phosphate + 0.749462 Diphosphate